One subsystem of 161_or_mb1_mdr_rdr_dp_mb2_lib_bz_fix (JorgeAEP/JorgeEspejel_MasterThesis), a genome-scale metabolic model of an organism or community that the file does not name: 9 reactions and 17 genes.
The model file names no subsystems; reactions are grouped by the subsystem or pathway that their identifiers have in BiGG, VMH, KEGG or MetaCyc, so a group may be only a fragment of its pathway.

- 2-Methylprop-2-enoyl-CoA + H2O -> (S)-3-Hydroxyisobutyryl-CoA in the cytosol. 3-hydroxyacyl-CoA dehydratase (3-hydroxyisobutyryl-CoA) (mitochondria) (EC 4.2.1.17), encoded by JKJGDJ_00416 or JKJGDJ_01743 or JKJGDJ_02156 or JKJGDJ_02336 or JKJGDJ_03728 or JKJGDJ_03917.
- Trans-2-Methylbut-2-enoyl-CoA + H2O -> (S)-3-Hydroxy-2-methylbutyryl-CoA in the cytosol. 2 Methylprop 2 enoyl CoA  2 Methylbut 2 enoyl CoA (EC 4.2.1.17), encoded by JKJGDJ_00416 or JKJGDJ_01600 or JKJGDJ_01743 or JKJGDJ_02156 or JKJGDJ_02336 or JKJGDJ_03728 or JKJGDJ_03916 or JKJGDJ_03917.
- (S)-3-Hydroxy-2-methylbutyryl-CoA + NAD+ <-> 2-Methyl-3-acetoacetyl-CoA + H+ + NADH in the cytosol. 3 hydroxyacyl CoA dehydrogenase  2 Methylacetoacetyl CoA (EC 1.1.1.178, 1.1.1.35), encoded by JKJGDJ_00416 or JKJGDJ_01649 or JKJGDJ_01851 or JKJGDJ_02159.
- 2-Methyl-3-acetoacetyl-CoA + CoA -> Acetyl-CoA + Propanoyl-CoA in the cytosol. 2-Methylacetyl-CoA thiolase (EC 2.3.1.16, 2.3.1.9), encoded by JKJGDJ_02158.
- 3-Methylbut-2-enoyl-CoA + ATP + Bicarbonate -> 3-Methylglutaconyl-CoA + ADP + H+ + Phosphate in the cytosol. Methylcrotonoyl-CoA carboxylase (EC 6.4.1.4), encoded by JKJGDJ_02582 or (JKJGDJ_02574 and JKJGDJ_02582) or JKJGDJ_01149.
- 3-Methylglutaconyl-CoA + H2O <-> Hydroxymethylglutaryl CoA in the cytosol. Methylglutaconyl-CoA hydratase (EC 4.2.1.18), encoded by JKJGDJ_02579.
- 4-Methyl-2-oxopentanoate + CoA + NAD+ <-> CO2 + Isovaleryl-CoA + NADH in the cytosol. 2-oxoisovalerate dehydrogenase (acylating; 4-methyl-2-oxopentaoate) (EC 1.2.1.25), encoded by JKJGDJ_05082.
- 3-Methyl-2-oxobutanoate + CoA + NAD+ -> CO2 + Isobutyryl-CoA + NADH in the cytosol. 2-oxoisovalerate dehydrogenase (acylating; 3-methyl-2-oxobutanoate) (EC 1.2.1.25), encoded by JKJGDJ_05082.
- (S)-3-Methyl-2-oxopentanoate + CoA + NAD+ -> 2-Methylbutanoyl-CoA + CO2 + NADH in the cytosol. 2-oxoisovalerate dehydrogenase (acylating; 3-methyl-2-oxopentanoate) (EC 1.2.1.25), encoded by JKJGDJ_05082.

Subsystem: Valine, leucine and isoleucine degradation